"Vitamins Cofactor Biosynthesis" in an organism or community that the file does not name
Subsystem of iPfu, Genome-scale metabolic model of Pyrococcus furiosus Strain DSM 3638 (zhanglab/GEM-iPfu), a genome-scale metabolic model of an organism or community that the file does not name. It holds 21 reactions and 17 genes.

1. ATP:FMN adenylyltransferase (R00161), EC 2.7.7.2
   ATP + FMN → Diphosphate + Flavin adenine dinucleotide oxidized (FAD)  (cytosol)
   Genes: PF1116

2. Glycerone phosphate phosphohydrolase (R01010), EC 3.1.3.1, 3.1.3.2
   H2O + Dihydroxyacetone phosphate (DHAP) ⇌ Phosphate + Dihydroxyacetone  (cytosol)
   Genes: PF1004

3. 5-amino-1-(5-phospho-D-ribosyl)imidazole formate-lyase (decarboxylating, 4-amino-2-methyl-5-phosphomethylpyrimidine-forming) (R03472), EC 4.1.99.17
   S-Adenosyl-L-methionine (SAM) + 5-amino-1-(5-phospho-D-ribosyl)imidazole → Formate (For) + L-Methionine (Met-L) + CO + 4-Amino-2-methyl-5-phosphomethylpyrimidine + 5'-Deoxyadenosine  (cytosol)
   Genes: PF1531
   Evidence: PMID 18953358, 24014032
   Note: "I found that \"ThiC can catalyze the conversion of AIR to HMP in vitro, but it is believed to produce 4-HMP-P in vivo. Full enzyme activity requires NADH, NADPH, and S-adenosyl-L-methionine (SAM)\", mentioned in metacyc [https://biocyc.org/gene?orgid=META&id=AT2G29630-MONOMER]. I also found references for ThiC [pmid:18953358, 24014032], a reference gene (CC_2029 from Caulobacter vibrioides) which support the R03472 by using SAM as a substrate, but it didn't mention which cofactor should be used."

4. 2-Amino-4-hydroxy-6-(erythro-1,2,3-trihydroxypropyl) dihydropteridine triphosphate phosphohydrolase (alkaline optimum) (R04620), EC 3.1.3.1
   3 H2O + 7,8-Dihydroneopterin 3'-triphosphate (H2NTP) ⇌ 3 Phosphate + 7,8-Dihydroneopterin (H2Neo)  (cytosol)
   Genes: PF1004

5. O-Phospho-4-hydroxy-L-threonine:2-oxoglutarate aminotransferase (R05085), EC 2.6.1.52
   2-Oxoglutarate (Akg) + O-Phospho-4-hydroxy-L-threonine ⇌ L-Glutamic acid (Glu-L) + 2-Oxo-3-hydroxy-4-phosphobutanoate  (cytosol)
   Genes: PF1472
   Evidence: PMID 17071763
   Note: "change gene association from PF0071 to PF1472 based on PMID 17071763"

6. adenosylcobyric acid synthase (glutamine-hydrolysing) (R05225), EC 6.3.5.10
   4 H2O + 4 ATP + 4 L-Glutamine (Gln-L) + Adenosyl cobyrinate diamide ⇌ 4 ADP + 4 Phosphate + 4 L-Glutamic acid (Glu-L) + adenosyl-cobyric acid  (cytosol)
   Genes: PF0301

7. Thiamine thiazole synthase (Thi4), EC 2.4.2.59
   NAD + L-Glycine (Gly-L) + Hydrogen sulfide ⇌ 3 H2O + Proton (H+) + Nicotinamide + ADP-5-ethyl-4-methylthiazole-2-carboxylate  (cytosol)
   Genes: PF1530
   Note: "KEGG R10685, change the sulfur donor C17023 to H2S C00283"

8. ATP:cob(I)yrinic acid-a,c-diamide Cobeta-adenosyltransferase (R05220), EC 2.5.1.17
   ATP + Proton (H+) + Cob(I)yrinate a,c diamide ⇌ Inorganic triphosphate + Adenosyl cobyrinate diamide  (cytosol)
   Genes: PF2038

9. ATP:cobinamide Cobeta-adenosyltransferase (R07268), EC 2.5.1.17
   ATP + Proton (H+) + Cobinamide ⇌ Inorganic triphosphate + Adenosyl cobinamide  (cytosol)
   Genes: PF2038

10. cob(I)alamin-HBI adenosyltransferase (cblat2)
   ATP + Proton (H+) + Cob(I)alamin-HBI ⇌ Inorganic triphosphate + Adenosylcobalamin-HBI  (cytosol)
   Genes: PF2038

11. Adenosylcobalamin 5-phosphate synthase (adocbls2)
   Adenosine-GDP-cobinamide + N1-(alpha-D-ribosyl)-5-hydroxybenzimidazole ⇌ Proton (H+) + GMP + Adenosylcobalamin-HBI  (cytosol)
   Genes: PF0299
   Evidence: PMID 9012808

12. Nicotinate-nucleotide 5-hydroxybenzimidazole phosphoribosyltransferase (nn5hbprt)
   Nicotinate D-ribonucleotide + 5-hydroxybenzimidazole ⇌ Proton (H+) + Nicotinate + N1-(5-Phospho-alpha-D-ribosyl)-5-hydroxybenzimidazole  (cytosol)
   Genes: PF0303

13. alpha-ribazole 5-phosphate phosphatase (rz5pp2)
   H2O + N1-(5-Phospho-alpha-D-ribosyl)-5-hydroxybenzimidazole ⇌ Phosphate + N1-(alpha-D-ribosyl)-5-hydroxybenzimidazole  (cytosol)
   Genes: PF0294

14. adenosylcobinamide amidohydrolase (R05226), EC 3.5.1.90
   H2O + Adenosyl cobinamide → (R)-1-Aminopropan-2-ol + adenosyl-cobyric acid  (cytosol)
   Genes: PF0305
   Note: "pathway for the synthesis of adenosylcobinamide phosphate (AdoCbi-P). According to KEGG, archaea converts \"adenosylcobinamide (AdoCbi) into adenosylcobinamide phosphate (AdoCbi-P) in two steps. First, the amidohydrolase activity of CbiZ cleaves off the aminopropanol moiety of AdoCbi yielding adenosylcobyric acid (AdoCby); second, AdoCby is converted into AdoCbi-P by the action of EC 6.3.1.10, adenosylcobinamide-phosphate synthase (CbiB).\" So this is the first step of the pathway."

15. nudix hydrolase (no gene) (R10711)
   H2O + ADP-5-ethyl-4-methylthiazole-2-carboxylate ⇌ AMP + 2-(2-Carboxy-4-methylthiazol-5-yl)ethyl phosphate  (cytosol)

16. aminopropanol phosphorylase (applp)
   ATP + 1-Aminopropan-2-ol ⇌ ADP + D-1-Aminopropan-2-ol O-phosphate  (cytosol)
   Genes: PF0294

17. thiazole phosphate synthesis (thzpsn)
   ATP + L-Tyrosine (Tyr-L) + L-Cysteine (Cys-L) + 1-deoxy-D-xylulose 5-phosphate ⇌ H2O + CO2 + Diphosphate + AMP + L-Alanine (Ala-L) + 4-Methyl-5-(2-phosphoethyl)-thiazole + 4-Hydroxy-benzyl alcohol  (cytosol)
   Genes: PF1487 and PF0009 and PF0164

18. Thiamin diphosphate phosphohydrolase (R00615), EC 3.6.1.15
   H2O + Thiamine diphosphate ⇌ Phosphate + Thiamin monophosphate  (cytosol)
   Genes: PF0501

19. ATP:thiamin-phosphate phosphotransferase (R00617), EC 2.7.4.16
   ATP + Thiamin monophosphate → ADP + Thiamine diphosphate  (cytosol)
   Genes: PF1877

20. ADP:thiamin-diphosphate phosphotransferase (R11319), EC 2.7.4.3
   ADP + Thiamine diphosphate ⇌ AMP + Thiamin triphosphate  (cytosol)
   Genes: PF1800

21. thiamin monophosphate phosphohydrolase (R02135), EC 3.1.3.1, 3.1.3.2, 3.1.3.100
   H2O + Thiamin monophosphate ⇌ Phosphate + Thiamine  (cytosol)
   Genes: PF1004